One subsystem of SRR9220801.asm1 (Gibbons-Lab/2021_microbiome_course_data), a genome-scale metabolic model of an organism or community that the file does not name: 3 reactions and 7 genes.
The model file names no subsystems; reactions are grouped by the subsystem or pathway that their identifiers have in BiGG, VMH, KEGG or MetaCyc, so a group may be only a fragment of its pathway.

1. Acid phosphatase (FMN), EC 3.1.3.102, 3.1.3.2
   FMN C17H19N4O9P + H2O => Phosphate + Riboflavin C17H20N4O6  (cytosol)
   Genes: k141_125_33 or k141_262_15 or k141_67_90 or k141_98_46

2. GTP cyclohydrolase II
   GTP + 3 H2O => 2 5 Diamino 6 hydroxy 4 5 phosphoribosylamino pyrimidine + Formate + 2 H+ + Diphosphate  (cytosol)
   Genes: k141_35_32 or k141_48_13

3. Diaminohydroxyphosphoribosylaminopyrimidine deaminase
   2 5 Diamino 6 hydroxy 4 5 phosphoribosylamino pyrimidine + H2O + H+ => 5-Amino-6-(5'-phosphoribosylamino)uracil + Ammonium  (cytosol)
   Genes: k141_243_33

Subsystem: Riboflavin metabolism